Lactobacillus_delbrueckii_subsp_bulgaricus_ATCC_BAA_365 (opencobra/cobratoolbox): Vitamin B6 metabolism
Organism: Lactobacillus delbrueckii
6 reactions and 3 genes.

reaction | equation | compartment | EC | gene rule | PMID
4HTHRS: 4-Hydroxy-L-threonine synthase | H2O + O-Phospho-4-hydroxy-L-threonine → 4-Hydroxy-L-threonine + phosphate | cytosol | 4.2.3, 4.2.3.1 | 321956.5.peg.1406 | -
AMOPBHL: 4-hydroxythreonine-4-phosphate dehydrogenase | H+ + 2-Amino-3-oxo-4-phosphonooxybutyrate → CO2 + 3-Amino-2-oxopropyl phosphate | cytosol | - | - | -
E4PD: Erythrose 4-phosphate dehydrogenase | H2O + NAD+ + D-Erythrose 4-phosphate ⇌ 2 H+ + NADH + 4-Phospho-D-erythronate | cytosol | 1.2.1.72 | 321956.5.peg.504 | -
PYDAMK: pyridoxamine kinase | ATP + Pyridoxamine → H+ + ADP + Pyridoxamine 5'-phosphate | cytosol | 2.7.1.35 | 321956.5.peg.28 | -
PYDXK: pyridoxal kinase | ATP + Pyridoxal → H+ + ADP + Pyridoxal 5'-phosphate | cytosol | 2.7.1.35 | 321956.5.peg.28 | -
PYDXNK: pyridoxine kinase | ATP + Pyridoxine → H+ + ADP + Pyridoxine 5'-phosphate | cytosol | 2.7.1.35 | 321956.5.peg.28 | -